32194617_MC_GEM (izzymgm/SBMLfiles_kbase): Cell Envelope Biosynthesis
Organism: an organism or community that the file does not name
66 reactions and 19 genes.
The model file names no subsystems; reactions are grouped by the subsystem or pathway that their identifiers have in BiGG, VMH, KEGG or MetaCyc, so a group may be only a fragment of its pathway.

- Acetoacetyl-ACP + H+ + NADPH <=> (3R)-3-Hydroxyacyl-[acyl-carrier protein] + NADP+ in the cytosol. 3-oxoacyl-[acyl-carrier-protein] reductase (n-C4:0) (EC 1.1.1.100), encoded by SK141_RS07825.
- (3R)-3-Hydroxyacyl-[acyl-carrier protein] => But-2-enoyl-[acyl-carrier protein] + H2O in the cytosol. 3-hydroxyacyl-[acyl-carrier-protein] dehydratase (n-C4:0) (EC 4.2.1.58), encoded by SK141_RS07810.
- But-2-enoyl-[acyl-carrier protein] + H+ + NADH => Butyryl-ACP (n-C4:0ACP) + NAD+ in the cytosol. Enoyl-[acyl-carrier-protein] reductase (NADH) (n-C4:0) (EC 2.3.1.-), encoded by SK141_RS07835.
- Butyryl-ACP (n-C4:0ACP) + H+ + Malonyl-[acyl-carrier protein] => 3-Oxohexanoyl-[acyl-carrier protein] + Acyl carrier protein + CO2 in the cytosol. 3-oxoacyl-[acyl-carrier-protein] synthase (n-C6:0) (EC 2.3.1.86), encoded by SK141_RS07820.
- 3-Oxohexanoyl-[acyl-carrier protein] + H+ + NADPH <=> (R)-3-Hydroxyhexanoyl-[acyl-carrier protein] + NADP+ in the cytosol. 3-oxoacyl-[acyl-carrier-protein] reductase (n-C6:0) (EC 1.1.1.100, 2.3.1.-, 2.3.1.85), encoded by SK141_RS07825.
- (R)-3-Hydroxyhexanoyl-[acyl-carrier protein] => H2O + Trans-Hex-2-enoyl-[acyl-carrier protein] in the cytosol. 3-hydroxyacyl-[acyl-carrier-protein] dehydratase (n-C6:0) (EC 2.3.1.-, 2.3.1.85, 2.3.1.86), encoded by SK141_RS07810.
- H+ + NADH + Trans-Hex-2-enoyl-[acyl-carrier protein] => Hexanoyl-ACP (n-C6:0ACP) + NAD+ in the cytosol. Enoyl-[acyl-carrier-protein] reductase (NADH) (n-C6:0) (EC 2.3.1.-), encoded by SK141_RS07835.
- H+ + Hexanoyl-ACP (n-C6:0ACP) + Malonyl-[acyl-carrier protein] => 3-Oxooctanoyl-[acyl-carrier protein] + Acyl carrier protein + CO2 in the cytosol. 3-oxoacyl-[acyl-carrier-protein] synthase (n-C8:0) (EC 2.3.1.86), encoded by SK141_RS07820.
- 3-Oxooctanoyl-[acyl-carrier protein] + H+ + NADPH <=> (R)-3-Hydroxyoctanoyl-[acyl-carrier protein] + NADP+ in the cytosol. 3-oxoacyl-[acyl-carrier-protein] reductase (n-C8:0) (EC 1.1.1.100, 2.3.1.-, 2.3.1.85), encoded by SK141_RS07825.
- (R)-3-Hydroxyoctanoyl-[acyl-carrier protein] => H2O + Trans-Oct-2-enoyl-[acyl-carrier protein] in the cytosol. 3-hydroxyacyl-[acyl-carrier-protein] dehydratase (n-C8:0) (EC 2.3.1.-, 2.3.1.85, 2.3.1.86), encoded by SK141_RS07810.
- H+ + NADH + Trans-Oct-2-enoyl-[acyl-carrier protein] => NAD+ + Octanoyl-ACP (n-C8:0ACP) in the cytosol. Enoyl-[acyl-carrier-protein] reductase (NADH) (n-C8:0) (EC 2.3.1.-), encoded by SK141_RS07835.
- H+ + Malonyl-[acyl-carrier protein] + Octanoyl-ACP (n-C8:0ACP) => 3-Oxodecanoyl-[acyl-carrier protein] + Acyl carrier protein + CO2 in the cytosol. 3-oxoacyl-[acyl-carrier-protein] synthase (n-C10:0) (EC 2.3.1.86), encoded by SK141_RS07820.
- 3-Oxodecanoyl-[acyl-carrier protein] + H+ + NADPH <=> (R)-3-Hydroxydecanoyl-[acyl-carrier protein] + NADP+ in the cytosol. 3-oxoacyl-[acyl-carrier-protein] reductase (n-C10:0) (EC 1.1.1.100, 2.3.1.-, 2.3.1.85), encoded by SK141_RS07825.
- (R)-3-Hydroxydecanoyl-[acyl-carrier protein] => H2O + Trans-Dec-2-enoyl-[acyl-carrier protein] in the cytosol. 3-hydroxyacyl-[acyl-carrier-protein] dehydratase (n-C10:0) (EC 2.3.1.-, 2.3.1.85, 2.3.1.86), encoded by SK141_RS07810.
- H+ + NADH + Trans-Dec-2-enoyl-[acyl-carrier protein] => Decanoyl-ACP (n-C10:0ACP) + NAD+ in the cytosol. Enoyl-[acyl-carrier-protein] reductase (NADH) (n-C10:0) (EC 2.3.1.-), encoded by SK141_RS07835.
- Decanoyl-ACP (n-C10:0ACP) + H+ + Malonyl-[acyl-carrier protein] => 3-Oxododecanoyl-[acyl-carrier protein] + Acyl carrier protein + CO2 in the cytosol. 3-oxoacyl-[acyl-carrier-protein] synthase (n-C12:0) (EC 2.3.1.86), encoded by SK141_RS07820.
- 3-Oxododecanoyl-[acyl-carrier protein] + H+ + NADPH <=> (R)-3-Hydroxydodecanoyl-[acyl-carrier protein] + NADP+ in the cytosol. 3-oxoacyl-[acyl-carrier-protein] reductase (n-C12:0) (EC 1.1.1.100, 2.3.1.-, 2.3.1.85), encoded by SK141_RS07825.
- (R)-3-Hydroxydodecanoyl-[acyl-carrier protein] => H2O + Trans-Dodec-2-enoyl-[acyl-carrier protein] in the cytosol. 3-hydroxyacyl-[acyl-carrier-protein] dehydratase (n-C12:0) (EC 2.3.1.-, 2.3.1.85, 2.3.1.86), encoded by SK141_RS07810.
- H+ + NADH + Trans-Dodec-2-enoyl-[acyl-carrier protein] => Dodecanoyl-ACP (n-C12:0ACP) + NAD+ in the cytosol. Enoyl-[acyl-carrier-protein] reductase (NADH) (n-C12:0) (EC 2.3.1.-), encoded by SK141_RS07835.
- Dodecanoyl-ACP (n-C12:0ACP) + H+ + Malonyl-[acyl-carrier protein] => 3-Oxotetradecanoyl-[acyl-carrier protein] + Acyl carrier protein + CO2 in the cytosol. 3-oxoacyl-[acyl-carrier-protein] synthase (n-C14:0) (EC 2.3.1.86), encoded by SK141_RS07820.
- 3-Oxotetradecanoyl-[acyl-carrier protein] + H+ + NADPH <=> (R)-3-Hydroxytetradecanoyl-[acyl-carrier protein] + NADP+ in the cytosol. 3-oxoacyl-[acyl-carrier-protein] reductase (n-C14:0) (EC 1.1.1.100, 2.3.1.-, 2.3.1.85), encoded by SK141_RS07825.
- (R)-3-Hydroxytetradecanoyl-[acyl-carrier protein] => H2O + Trans-Tetradec-2-enoyl-[acyl-carrier protein] in the cytosol. 3-hydroxyacyl-[acyl-carrier-protein] dehydratase (n-C14:0) (EC 2.3.1.-, 2.3.1.85, 2.3.1.86), encoded by SK141_RS07810.
- H+ + NADH + Trans-Tetradec-2-enoyl-[acyl-carrier protein] => Myristoyl-ACP (n-C14:0ACP) + NAD+ in the cytosol. Enoyl-[acyl-carrier-protein] reductase (NADH) (n-C14:0) (EC 2.3.1.-), encoded by SK141_RS07835.
- H+ + Malonyl-[acyl-carrier protein] + Myristoyl-ACP (n-C14:0ACP) => 3-Oxohexadecanoyl-[acyl-carrier protein] + Acyl carrier protein + CO2 in the cytosol. 3-oxoacyl-[acyl-carrier-protein] synthase (n-C16:0) (EC 2.3.1.86), encoded by SK141_RS07820.
- 3-Oxohexadecanoyl-[acyl-carrier protein] + H+ + NADPH <=> R-3-hydroxypalmitoyl-[acyl-carrier protein] + NADP+ in the cytosol. 3-oxoacyl-[acyl-carrier-protein] reductase (n-C16:0) (EC 1.1.1.100, 2.3.1.-, 2.3.1.85), encoded by SK141_RS07825.
- R-3-hydroxypalmitoyl-[acyl-carrier protein] => H2O + Trans-Hexadec-2-enoyl-[acyl-carrier protein] in the cytosol. 3-hydroxyacyl-[acyl-carrier-protein] dehydratase (n-C16:0) (EC 2.3.1.-, 2.3.1.85, 2.3.1.86), encoded by SK141_RS07810.
- H+ + NADH + Trans-Hexadec-2-enoyl-[acyl-carrier protein] => NAD+ + Palmitoyl-ACP (n-C16:0ACP) in the cytosol. Enoyl-[acyl-carrier-protein] reductase (NADH) (n-C16:0) (EC 1.3.1.9), encoded by SK141_RS07835.
- H+ + Malonyl-[acyl-carrier protein] + Palmitoyl-ACP (n-C16:0ACP) => 3-Oxooctadecanoyl-[acyl-carrier protein] + Acyl carrier protein + CO2 in the cytosol. 3-oxoacyl-[acyl-carrier-protein] synthase (n-C18:0) (EC 2.3.1.41), encoded by SK141_RS07820.
- 3-Oxooctadecanoyl-[acyl-carrier protein] + H+ + NADPH <=> (R)-3-Hydroxyoctadecanoyl-[acyl-carrier protein] + NADP+ in the cytosol. 3-oxoacyl-[acyl-carrier-protein] reductase (n-C18:0) (EC 1.1.1.100), encoded by SK141_RS07825.
- (R)-3-Hydroxyoctadecanoyl-[acyl-carrier protein] => H2O + Trans-octadec-2-enoyl-[acyl-carrier protein] in the cytosol. 3-hydroxyacyl-[acyl-carrier-protein] dehydratase (n-C18:0) (EC 2.3.1.-, 4.2.1.-, 4.2.1.61), encoded by SK141_RS07810.
- H+ + NADH + Trans-octadec-2-enoyl-[acyl-carrier protein] => NAD+ + Octadecanoyl-ACP (n-C18:0ACP) in the cytosol. Enoyl-[acyl-carrier-protein] reductase (NADH) (n-C18:0) (EC 1.3.1.9), encoded by SK141_RS07835.
- H2O + Palmitoyl-ACP (n-C16:0ACP) => Acyl carrier protein + H+ + Hexadecanoate (n-C16:0) in the cytosol. Fatty-acyl-ACP hydrolase (EC 3.1.2.14), no gene assigned.
- H2O + Myristoyl-ACP (n-C14:0ACP) => Acyl carrier protein + H+ + Tetradecanoate (n-C14:0) in the cytosol. Fatty-acyl-ACP hydrolase (EC 3.1.2.14), encoded by SK141_RS02500.
- Dodecanoyl-ACP (n-C12:0ACP) + H2O => Acyl carrier protein + Dodecanoate (n-C12:0) + H+ in the cytosol. Fatty-acyl-ACP hydrolase (EC 3.1.2.21), encoded by SK141_RS02500.
- Trans-Dec-2-enoyl-[acyl-carrier protein] <=> Cis-dec-3-enoyl-[acyl-carrier protein] (n-C10:1) in the cytosol. Trans-2-decenoyl-ACP isomerase, encoded by SK141_RS07855.
- Cis-dec-3-enoyl-[acyl-carrier protein] (n-C10:1) + H+ + Malonyl-[acyl-carrier protein] => 3-oxo-cis-dodec-5-enoyl-[acyl-carrier protein] + Acyl carrier protein + CO2 in the cytosol. 3-oxoacyl-[acyl-carrier-protein] synthase (n-C12:1) (EC 2.3.1.41), encoded by SK141_RS07820.
- 3-oxo-cis-dodec-5-enoyl-[acyl-carrier protein] + H+ + NADPH => (R)-3-hydroxy-cis-dodec-5-enoyl-[acyl-carrier protein] + NADP+ in the cytosol. 3-oxoacyl-[acyl-carrier-protein] reductase (n-C12:1) (EC 1.1.1.100), encoded by SK141_RS07825.
- (R)-3-hydroxy-cis-dodec-5-enoyl-[acyl-carrier protein] => H2O + Trans-3-cis-5-dodecenoyl-[acyl-carrier protein] in the cytosol. 3-hydroxyacyl-[acyl-carrier-protein] dehydratase (n-C12:1) (EC 4.2.1.61), encoded by SK141_RS07810.
- H+ + NADH + Trans-3-cis-5-dodecenoyl-[acyl-carrier protein] => Cis-dodec-5-enoyl-[acyl-carrier protein] (n-C12:1) + NAD+ in the cytosol. Enoyl-[acyl-carrier-protein] reductase (NADH) (n-C12:1) (EC 1.3.1.9), encoded by SK141_RS07835.
- Cis-dodec-5-enoyl-[acyl-carrier protein] (n-C12:1) + H+ + Malonyl-[acyl-carrier protein] => 3-oxo-cis-myristol-7-eoyl-[acyl-carrier protein] + Acyl carrier protein + CO2 in the cytosol. 3-oxoacyl-[acyl-carrier-protein] synthase (n-C14:1) (EC 2.3.1.41), encoded by SK141_RS07820.
- 3-oxo-cis-myristol-7-eoyl-[acyl-carrier protein] + H+ + NADPH => (R)-3-hydroxy-cis-myristol-7-eoyl-[acyl-carrier protein] + NADP+ in the cytosol. 3-oxoacyl-[acyl-carrier-protein] reductase (n-C14:1) (EC 1.1.1.100), encoded by SK141_RS07825.
- (R)-3-hydroxy-cis-myristol-7-eoyl-[acyl-carrier protein] => H2O + Trans-3-cis-7-myristoleoyl-[acyl-carrier protein] in the cytosol. 3-hydroxyacyl-[acyl-carrier-protein] dehydratase (n-C14:1) (EC 4.2.1.61), encoded by SK141_RS07810.
- H+ + NADH + Trans-3-cis-7-myristoleoyl-[acyl-carrier protein] => NAD+ + Cis-tetradec-7-enoyl-[acyl-carrier protein] (n-C14:1) in the cytosol. Enoyl-[acyl-carrier-protein] reductase (NADH) (n-C14:1) (EC 1.3.1.9), encoded by SK141_RS07835.
- H+ + Malonyl-[acyl-carrier protein] + Cis-tetradec-7-enoyl-[acyl-carrier protein] (n-C14:1) => 3-oxo-cis-palm-9-eoyl-[acyl-carrier protein] + Acyl carrier protein + CO2 in the cytosol. 3-oxoacyl-[acyl-carrier-protein] synthase (n-C16:1) (EC 2.3.1.41), encoded by SK141_RS07820.
- 3-oxo-cis-palm-9-eoyl-[acyl-carrier protein] + H+ + NADPH => (R)-3-hydroxy-cis-palm-9-eoyl-[acyl-carrier protein] + NADP+ in the cytosol. 3-oxoacyl-[acyl-carrier-protein] reductase (n-C16:1) (EC 1.1.1.100), encoded by SK141_RS07825.
- (R)-3-hydroxy-cis-palm-9-eoyl-[acyl-carrier protein] => H2O + Trans-3-cis-9-palmitoleoyl-[acyl-carrier protein] in the cytosol. 3-hydroxyacyl-[acyl-carrier-protein] dehydratase (n-C16:1) (EC 4.2.1.61), encoded by SK141_RS07810.
- H+ + NADH + Trans-3-cis-9-palmitoleoyl-[acyl-carrier protein] => Cis-hexadec-9-enoyl-[acyl-carrier protein] (n-C16:1) + NAD+ in the cytosol. Enoyl-[acyl-carrier-protein] reductase (NADH) (n-C16:1) (EC 1.3.1.9), encoded by SK141_RS07835.
- H+ + Cis-hexadec-9-enoyl-[acyl-carrier protein] (n-C16:1) + Malonyl-[acyl-carrier protein] => 3-oxo-cis-vacc-11-enoyl-[acyl-carrier protein] + Acyl carrier protein + CO2 in the cytosol. 3-oxoacyl-[acyl-carrier-protein] synthase (n-C18:1) (EC 2.3.1.179), encoded by SK141_RS07820.
- 3-oxo-cis-vacc-11-enoyl-[acyl-carrier protein] + H+ + NADPH => (R)-3-hydroxy-cis-vacc-11-enoyl-[acyl-carrier protein] + NADP+ in the cytosol. 3-oxoacyl-[acyl-carrier-protein] reductase (n-C18:1) (EC 1.1.1.100), encoded by SK141_RS07825.
- (R)-3-hydroxy-cis-vacc-11-enoyl-[acyl-carrier protein] => H2O + Trans-3-cis-11-vacceoyl-[acyl-carrier protein] in the cytosol. 3-hydroxyacyl-[acyl-carrier-protein] dehydratase (n-C18:1) (EC 4.2.1.61), encoded by SK141_RS07810.
- H+ + NADH + Trans-3-cis-11-vacceoyl-[acyl-carrier protein] => NAD+ + Cis-octadec-11-enoyl-[acyl-carrier protein] (n-C18:1) in the cytosol. Enoyl-[acyl-carrier-protein] reductase (NADH) (n-C18:1) (EC 1.3.1.9), encoded by SK141_RS07835.
- H2O + Cis-hexadec-9-enoyl-[acyl-carrier protein] (n-C16:1) => Acyl carrier protein + H+ + Hexadecenoate (n-C16:1) in the cytosol. Fatty-acyl-ACP hydrolase (EC 3.1.2.14), no gene assigned.
- H2O + Cis-tetradec-7-enoyl-[acyl-carrier protein] (n-C14:1) => Acyl carrier protein + H+ + Tetradecenoate (n-C14:1) in the cytosol. Fatty-acyl-ACP hydrolase (EC 3.1.2.14), no gene assigned.
- H2O + Undecaprenyl diphosphate => H+ + Phosphate + Undecaprenyl phosphate in the cytosol. Undecaprenyl-diphosphatase, encoded by SK141_RS08080.
- D-Fructose 6-phosphate + L-Glutamine => D-Glucosamine 6-phosphate + L-Glutamate in the cytosol. Glutamine-fructose-6-phosphate transaminase (EC 2.6.1.16), encoded by SK141_RS08355.
- D-Glucosamine 1-phosphate <=> D-Glucosamine 6-phosphate in the cytosol. Phosphoglucosamine mutase (EC 5.4.2.10), encoded by SK141_RS06275.
- D-Glutamate <=> L-Glutamate in the cytosol. Glutamate racemase (EC 5.1.1.3), encoded by SK141_RS01435.
- Acetyl-CoA + D-Glucosamine 1-phosphate => N-Acetyl-D-glucosamine 1-phosphate + CoA + H+ in the cytosol. Glucosamine-1-phosphate N-acetyltransferase (EC 2.3.1.157, 2.3.1.4), encoded by SK141_RS04815.
- N-Acetyl-D-glucosamine 1-phosphate + H+ + UTP => Diphosphate + UDP-N-acetyl-D-glucosamine in the cytosol. UDP-N-acetylglucosamine diphosphorylase (EC 2.7.7.23), encoded by SK141_RS04815.
- Phosphoenolpyruvate + UDP-N-acetyl-D-glucosamine => Phosphate + UDP-N-acetyl-3-O-(1-carboxyvinyl)-D-glucosamine in the cytosol. UDP-N-acetylglucosamine 1-carboxyvinyltransferase (EC 2.5.1.7), encoded by SK141_RS04995 or SK141_RS01235.
- H+ + NADPH + UDP-N-acetyl-3-O-(1-carboxyvinyl)-D-glucosamine => NADP+ + UDP-N-acetylmuramate in the cytosol. UDP-N-acetylenolpyruvoylglucosamine reductase (EC 1.3.1.98), encoded by SK141_RS02590.
- L-Alanine + ATP + UDP-N-acetylmuramate => ADP + H+ + Phosphate + UDP-N-acetylmuramoyl-L-alanine in the cytosol. UDP-N-acetylmuramoyl-L-alanine synthetase (EC 6.3.2.8), encoded by SK141_RS06070.
- ATP + D-Glutamate + UDP-N-acetylmuramoyl-L-alanine => ADP + H+ + Phosphate + UDP-N-acetylmuramoyl-L-alanyl-D-glutamate in the cytosol. UDP-N-acetylmuramoyl-L-alanyl-D-glutamate synthetase (EC 6.3.2.9), encoded by SK141_RS02060.
- UDP-N-acetyl-D-glucosamine <=> UDP-N-acetyl-D-mannosamine in the cytosol. UDP-N-acetylglucosamine 2-epimerase (EC 5.1.3.14), encoded by SK141_RS06170.
- 2 D-Alanine + ATP <=> ADP + D-Alanyl-D-alanine + H+ + Phosphate in the cytosol. D-alanine-D-alanine ligase (reversible) (EC 6.3.2.4), encoded by SK141_RS06525.
- D-Glucose 1-phosphate + H+ + UTP => Diphosphate + UDPglucose in the cytosol. UTP-glucose-1-phosphate uridylyltransferase (irreversible) (EC 2.7.7.64, 2.7.7.9), encoded by SK141_RS00605.

Genes: SK141_RS07825, SK141_RS07810, SK141_RS07835, SK141_RS07820, SK141_RS08080, SK141_RS08355, SK141_RS02060, SK141_RS02590, SK141_RS04815, SK141_RS04995, SK141_RS01235, SK141_RS06070, SK141_RS06170, SK141_RS06275, SK141_RS06525, SK141_RS01435, SK141_RS00605, SK141_RS07855, SK141_RS02500